AGORA 1.03 Yersinia enterocolitica subsp. enterocolitica 8081: Purine catabolism
Organism: Yersinia enterocolitica subsp. enterocolitica 8081
11 reactions and 9 genes.

- Adenosine + H2O + H+ -> Inosine + Ammonium in the cytosol. Adenosine Deaminase (EC 3.5.4.4), encoded by g.26596.CDS.2322.
- Inosine + phosphate <-> Hypoxanthine + alpha-D-Ribose 1-phosphate in the cytosol. Purine-Nucleoside Phosphorylase (Inosine) (EC 2.4.2.1, 2.4.2.15), encoded by g.26596.CDS.2969 or g.26596.CDS.354.
- Deoxyinosine + phosphate <-> 2-Deoxy-D-ribose 1-phosphate + Hypoxanthine in the cytosol. Purine-Nucleoside Phosphorylase (Deoxyinosine) (EC 2.4.2.1, 2.4.2.4), encoded by g.26596.CDS.2969 or g.26596.CDS.354.
- 2-deoxyadenosine + phosphate <-> 2-Deoxy-D-ribose 1-phosphate + Adenine in the cytosol. Purine-Nucleoside Phosphorylase (Deoxyadenosine) (EC 2.4.2.1), encoded by g.26596.CDS.354 or g.26596.CDS.2969.
- Deoxyguanosine + phosphate <-> 2-Deoxy-D-ribose 1-phosphate + Guanine in the cytosol. Purine-Nucleoside Phosphorylase (Deoxyguanosine) (EC 2.4.2.1, 2.4.2.4), encoded by g.26596.CDS.2969 or g.26596.CDS.354.
- Guanine + H2O + H+ -> Ammonium + Xanthine in the cytosol. Guanine Deaminase (EC 3.5.4.3), encoded by g.26596.CDS.2322.
- 5-Phospho-alpha-D-ribose 1-diphosphate + Xanthine -> Diphosphate + Xanthosine 5-phosphate in the cytosol. xanthine phosphoribosyltransferase (EC 2.4.2.22, 2.4.2.8), encoded by g.26596.CDS.890 or g.26596.CDS.3404.
- Guanosine + phosphate <-> Guanine + alpha-D-Ribose 1-phosphate in the cytosol. Purine-Nucleoside Phosphorylase (Guanosine) (EC 2.4.2.1, 2.4.2.15), encoded by g.26596.CDS.354 or g.26596.CDS.2969.
- Adenosine + H2O -> Adenine + D-ribose in the cytosol. adenosine hydrolase (EC 3.2.2.1, 3.2.2.7, 3.2.2.8), encoded by g.26596.CDS.3618.
- H2O + IMP -> Inosine + phosphate in the cytosol. 5-Nucleotidase (IMP) (EC 3.1.3.5, 3.1.3.99), encoded by g.26596.CDS.3708 or g.26596.CDS.3756.
- H2O + Ureidoglycine <-> Ammonium + (-)-Ureidoglycolate in the cytosol. Ureidoglycine aminohydrolase, encoded by g.26596.CDS.3622.